imm904_new (hongzhonglu/Unified_Yeast_GEMs_Database): Riboflavin metabolism
Organism: Saccharomyces cerevisiae S288C
6 reactions and 6 genes.
The model file names no subsystems; reactions are grouped by the subsystem or pathway that their identifiers have in BiGG, VMH, KEGG or MetaCyc, so a group may be only a fragment of its pathway.

- FMN + H2O → Phosphate + Riboflavin in the extra_organism. acid phosphatase extracellular secreted (EC 3.1.3.102, 3.1.3.2), encoded by PHO5 [YBR093C] or PHO11 [YAR071W].
- GTP + 3 H2O → 2 5 Diamino 6 hydroxy 4 5 phosphoribosylamino pyrimidine + Formate + 2 H + Diphosphate in the cytosol. GTP cyclohydrolase II, encoded by RIB1 [YBL033C].
- 2 5 Diamino 6 hydroxy 4 5 phosphoribosylamino pyrimidine + H + Nicotinamide adenine dinucleotide phosphate reduced → 2 5 diamino 6 ribitylamino 4 3H pyrimidinone 5 phosphate + Nicotinamide adenine dinucleotide phosphate in the cytosol. 2 5 diamino 6 ribosylamino 4 3H pyrimidinone 5 phosphate reductase nadph, encoded by RIB7 [YBR153W].
- 2 5 diamino 6 ribitylamino 4 3H pyrimidinone 5 phosphate + H2O + H → 5 Amino 6 5 phosphoribitylamino uracil + Ammonium in the cytosol. 2 5 diamino 6 ribitylamino 4 3H pyrimidinone 5 phosphate deaminase, encoded by RIB2 [YOL066C].
- ATP + Riboflavin → ADP + FMN + H in the mitochondria. riboflavin kinase mitochondrial (EC 2.7.1.26), encoded by FMN1 [YDR236C].
- ATP + FMN + H → Flavin adenine dinucleotide oxidized + Diphosphate in the mitochondria. FMN adenylyltransferase (EC 2.7.7.2), no gene assigned.

Genes: PHO5, PHO11, RIB7, RIB2, RIB1, FMN1